One subsystem of lane122s000524_shovill (franciscozorrilla/soil_auxo), a genome-scale metabolic model of an organism or community that the file does not name: 37 reactions and 43 genes.
The model file names no subsystems; reactions are grouped by the subsystem or pathway that their identifiers have in BiGG, VMH, KEGG or MetaCyc, so a group may be only a fragment of its pathway.

1. L arabinitol transport via passive diffusion
   L Arabinitol [extracellular space] ⇌ L Arabinitol [cytosol]
   MetaNetX MNXR95190

2. 4 aminobutyrate reversible transport in via proton symport
   4-Aminobutanoate [extracellular space] + H+ [extracellular space] → 4-Aminobutanoate [cytosol] + H+ [cytosol]
   Genes: contig00014_100
   Rhea 28915, 28916; MetaNetX MNXR94994

3. Acetaldehyde reversible transport
   Acetaldehyde [extracellular space] ⇌ Acetaldehyde [cytosol]
   Genes: none (spontaneous)
   MetaNetX MNXR95212

4. Acetate transporter
   Acetate [extracellular space] → Acetate [cytosol]
   Genes: contig00003_176
   Rhea 27814, 27815; MetaNetX MNXR95431

5. 2 oxoglutarate reversible transport via symport
   2-Oxoglutarate [extracellular space] + H+ [extracellular space] → 2-Oxoglutarate [cytosol] + H+ [cytosol]
   Genes: contig00006_169
   Rhea 29011, 29012; MetaNetX MNXR95661

6. L alanine reversible transport via proton symport
   L-Alanine [extracellular space] + H+ [extracellular space] → L-Alanine [cytosol] + H+ [cytosol]
   Genes: contig00001_904 or contig00008_92 or contig00009_101 or contig00015_44
   Rhea 29443, 29444; MetaNetX MNXR95704

7. Alanine-Sodium symporter
   L-Alanine [extracellular space] + Sodium [extracellular space] → L-Alanine [cytosol] + Sodium [cytosol]
   Genes: contig00001_904
   Rhea 29283, 29284; MetaNetX MNXR95692

8. L arganine reversible transport via proton symport
   L-Arginine [extracellular space] + H+ [extracellular space] → L-Arginine [cytosol] + H+ [cytosol]
   Genes: contig00005_114 or contig00009_106 or contig00023_6
   MetaNetX MNXR95953

9. Biotin uptake
   Biotin [extracellular space] + H+ [extracellular space] → Biotin [cytosol] + H+ [cytosol]
   Genes: contig00003_89
   MetaNetX MNXR96334

10. Benzoate transport (diffusion)
   Benzoate [extracellular space] ⇌ Benzoate [cytosol]
   Genes: none (spontaneous)
   Rhea 32811, 32812; MetaNetX MNXR96370

11. CO2 transporter via diffusion
   CO2 [extracellular space] ⇌ CO2 [cytosol]
   Genes: none (spontaneous)
   MetaNetX MNXR96810

12. Deoxycytidine transport in via proton symport
   Deoxycytidine [extracellular space] + H+ [extracellular space] → Deoxycytidine [cytosol] + H+ [cytosol]
   Genes: contig00001_443 or contig00004_385 or contig00007_261
   Rhea 29975, 29976; MetaNetX MNXR97209

13. Deoxyribose transport via ABC system
   ATP [cytosol] + Deoxyribose [extracellular space] + H2O [cytosol] → ADP [cytosol] + Deoxyribose [cytosol] + H+ [cytosol] + Phosphate [cytosol]
   Genes: contig00009_130 and contig00009_131 and contig00009_132 and contig00009_133
   MetaNetX MNXR97782

14. Ethanolamine transport via diffusion  extracellular
   Ethanolamine [extracellular space] ⇌ Ethanolamine [cytosol]
   Rhea 32747, 32748; MetaNetX MNXR97974

15. D-glucose transport in via proton symport
   D-Glucose [extracellular space] + H+ [extracellular space] → D-Glucose [cytosol] + H+ [cytosol]
   Genes: contig00006_90
   MetaNetX MNXR100238

16. Glycolate transport via proton symport, reversible
   Glycolate [extracellular space] + H+ [extracellular space] → Glycolate [cytosol] + H+ [cytosol]
   Genes: contig00012_35
   Rhea 29411, 29412; MetaNetX MNXR100334

17. Glycerol transport via channel
   Glycerol [cytosol] ⇌ Glycerol [extracellular space]
   Genes: contig00005_261 or contig00013_71
   Rhea 29675, 29676; MetaNetX MNXR100343

18. Glycine reversible transport via proton symport
   Glycine [extracellular space] + H+ [extracellular space] → Glycine [cytosol] + H+ [cytosol]
   Genes: contig00001_904 or contig00003_256
   Rhea 28899, 28900; MetaNetX MNXR100368

19. Glycine transport via sodium symport
   Glycine [extracellular space] + Sodium [extracellular space] → Glycine [cytosol] + Sodium [cytosol]
   Genes: contig00001_904
   MetaNetX MNXR100351

20. Guanine reversible transport via proton symport
   Guanine [extracellular space] + H+ [extracellular space] → Guanine [cytosol] + H+ [cytosol]
   Genes: contig00005_30 or contig00024_3
   MetaNetX MNXR100466

21. H2O transport via diffusion
   H2O [extracellular space] ⇌ H2O [cytosol]
   Genes: none (spontaneous)
   Rhea 29667, 29668; MetaNetX MNXR98641

22. Hypoxanthine reversible transport via proton symport
   H+ [extracellular space] + Hypoxanthine [extracellular space] → H+ [cytosol] + Hypoxanthine [cytosol]
   Genes: contig00005_30 or contig00024_3
   MetaNetX MNXR100748

23. Potassium reversible transport  via proton symport
   H+ [extracellular space] + Potassium [extracellular space] → H+ [cytosol] + Potassium [cytosol]
   Genes: contig00003_264 or (contig00001_1 and contig00007_99) or (contig00002_223 and contig00012_100)
   Rhea 28490, 28491; MetaNetX MNXR100951

24. Lactose transport via proton symport
   H+ [extracellular space] + Lactose [extracellular space] → H+ [cytosol] + Lactose [cytosol]
   Rhea 28867, 28868; MetaNetX MNXR101025

25. L lysine reversible transport via proton symport
   H+ [extracellular space] + L-Lysine [extracellular space] → H+ [cytosol] + L-Lysine [cytosol]
   Genes: contig00004_450
   Rhea 28911, 28912; MetaNetX MNXR101266

26. L lactate reversible transport via proton symport
   H+ [extracellular space] + L-Lactate [extracellular space] → H+ [cytosol] + L-Lactate [cytosol]
   Genes: contig00012_35
   Rhea 29415, 29416; MetaNetX MNXR101277

27. D mannose transport in via proton symport
   H+ [extracellular space] + D-Mannose [extracellular space] → H+ [cytosol] + D-Mannose [cytosol]
   Genes: contig00006_90
   MetaNetX MNXR101403

28. Sodium proton antiporter  HNA is 11
   H+ [extracellular space] + Sodium [cytosol] → H+ [cytosol] + Sodium [extracellular space]
   Genes: contig00002_371 or contig00008_105 or contig00009_161
   Rhea 29419, 29420; MetaNetX MNXR101803

29. Ammonia reversible transport
   Ammonium [extracellular space] ⇌ Ammonium [cytosol]
   Genes: contig00005_375
   Rhea 28747, 28748; MetaNetX MNXR101950

30. NO transport (diffusion)
   Nitric oxide [extracellular space] ⇌ Nitric oxide [cytosol]
   MetaNetX MNXR101998

31. Octadecenoate  n C181  transport in via uniport
   Octadecenoate (n-C18:1) [extracellular space] ⇌ Octadecenoate (n-C18:1) [cytosol]
   Rhea 33655, 33656; MetaNetX MNXR99110

32. Phosphate reversible transport via symport
   H+ [extracellular space] + Phosphate [extracellular space] → H+ [cytosol] + Phosphate [cytosol]
   Genes: contig00001_62
   Rhea 29939, 29940; MetaNetX MNXR102872

33. Pantothenate reversible transport via proton symport
   H+ [extracellular space] + (R)-Pantothenate [extracellular space] → H+ [cytosol] + (R)-Pantothenate [cytosol]
   Genes: contig00001_220
   MetaNetX MNXR103053

34. L proline reversible transport via proton symport
   H+ [extracellular space] + L-Proline [extracellular space] → H+ [cytosol] + L-Proline [cytosol]
   Genes: contig00003_72 or contig00009_155 or contig00009_169 or contig00012_26
   Rhea 28963, 28964; MetaNetX MNXR103211

35. Spermidine transport in via proton antiport
   H+ [extracellular space] + Spermidine [cytosol] → H+ [cytosol] + Spermidine [extracellular space]
   Genes: contig00005_107
   Rhea 28735, 28736; MetaNetX MNXR104497

36. Succinate transport via proton symport
   H+ [extracellular space] + Succinate [extracellular space] → H+ [cytosol] + Succinate [cytosol]
   Genes: contig00010_93
   MetaNetX MNXR104622

37. Uridine transport in via proton symport
   H+ [extracellular space] + Uridine [extracellular space] → H+ [cytosol] + Uridine [cytosol]
   Genes: contig00001_443 or contig00004_385 or contig00007_261
   Rhea 29951, 29952; MetaNetX MNXR105166

Genes: contig00014_100, contig00003_176, contig00006_169, contig00001_904, contig00008_92, contig00009_101, contig00015_44, contig00005_114, contig00009_106, contig00023_6, contig00003_89, contig00001_443, contig00004_385, contig00007_261, contig00009_130, contig00009_131, contig00009_132, contig00009_133, contig00006_90, contig00012_35, contig00005_261, contig00013_71, contig00003_256, contig00005_30, contig00024_3, contig00003_264, contig00001_1, contig00007_99, contig00002_223, contig00012_100, contig00004_450, contig00002_371, contig00008_105, contig00009_161, contig00005_375, contig00001_62, contig00001_220, contig00003_72, contig00009_155, contig00009_169, contig00012_26, contig00005_107, contig00010_93

Subsystem: Transport, extracellular